# alpha-Linolenic acid metabolism - Escherichia coli SMS-3-5 (environmental)
KEGG pathway ecm00592
Organism: Escherichia coli SMS-3-5 (environmental) (Prokaryotes > Bacteria > Enterobacteria > Escherichia)
The steps and any description are KEGG's general ones. This genome's genes are matched to them by orthology.
Class: Metabolism > Lipid metabolism

Reactions:
- 3-Oxo-OPC8-CoA => OPC6-CoA. OPC6-CoA + Acetyl-CoA <=> CoA + 3-Oxo-OPC8-CoA (R07891, EC 2.3.1.16). Catalysed by acetyl-CoA acyltransferase: fadI (EcSMS35_2501), fadA (EcSMS35_4226).
- 3-Oxo-OPC6-CoA => OPC4-CoA. OPC4-CoA + Acetyl-CoA <=> CoA + 3-Oxo-OPC6-CoA (R07895, EC 2.3.1.16). Catalysed by acetyl-CoA acyltransferase: fadI, fadA.
- 3-Oxo-OPC4-CoA => (+)-7-Isojasmonic acid CoA. (+)-7-Isojasmonic acid CoA + Acetyl-CoA <=> CoA + 3-Oxo-OPC4-CoA (R07899, EC 2.3.1.16). Catalysed by acetyl-CoA acyltransferase: fadI, fadA.
- Phosphatidylcholine => (9Z,12Z,15Z)-Octadecatrienoic acid. Phosphatidylcholine + H2O <=> 1-Acyl-sn-glycero-3-phosphocholine + (9Z,12Z,15Z)-Octadecatrienoic acid (R07859, EC 3.1.1.4). Catalysed by phospholipase A1/A2: pldA (EcSMS35_4188).
- Phosphatidylcholine => (9Z,12Z,15Z)-Octadecatrienoic acid. Phosphatidylcholine + H2O <=> 2-Acyl-sn-glycero-3-phosphocholine + (9Z,12Z,15Z)-Octadecatrienoic acid (R07860, EC 3.1.1.32). Catalysed by phospholipase A1/A2: pldA.
